One subsystem of Model Exported from COBRA Toolbox (emilpaulitz/PCM), a genome-scale metabolic model of an organism or community that the file does not name: 4 reactions and 4 genes.

reaction | equation | compartment | EC | gene rule | PMID
CBP synthase | H2O, water + 2 Adenosine 5-triphosphate + Glutamine + Bicarbonate → 2 Adenosine 5-diphosphate + Orthophosphate + Glutamate + 2 H+, proton + Carbamoyl phosphate | chloroplast | 6.3.5.5 | ATBay_0_1G36850 and ATBay_0_3G36840 | -
Gln synthetase | Adenosine 5-triphosphate + Glutamate + Ammonia → Adenosine 5-diphosphate + Orthophosphate + Glutamine + H+, proton | chloroplast | 6.3.1.2 | ATBay_0_5G35890 | -
Carbamoyl-phosphate:L-ornithine carbamoyltransferase | L-Ornithine + Carbamoyl phosphate → Orthophosphate + L-Citrulline | chloroplast | 2.1.3.3 | ATBay_0_1G67920 | -
Carbamoyl-phosphate:L-ornithine carbamoyltransferase (reversible) | Orthophosphate + L-Citrulline → L-Ornithine + Carbamoyl phosphate | chloroplast | 2.1.3.3 | ATBay_0_1G67920 | -

Genes: ATBay_0_1G36850, ATBay_0_3G36840, ATBay_0_5G35890, ATBay_0_1G67920

Subsystem: MetaCyc:ornithine-citrulline shuttle